Path2Models BMID000000140494: Ascorbate and aldarate metabolism
Organism: Marivirga tractuosa (strain ATCC 23168 / DSM 4126 / NBRC 15989 / NCIMB 1408 / VKM B-1430 / H-43)
4 reactions and 8 genes.
The model assigns no subsystems; reactions are grouped by the KEGG pathway of their KEGG reaction, so a group may be only a fragment of its pathway. Arrows are two-way because the pipeline did not curate directions.

1. 2,5-dioxopentanoate:NADP+ 5-oxidoreductase (MNXR5727_i), EC 1.2.1.-, 1.2.1.26, 1.2.1.3
   H2O + NADP(+) + 2,5-dioxopentanoate <-> 2 H(+) + 2-oxoglutarate + NADPH  (intracellular)
   Genes: Ftrac_0952 or Ftrac_2230 or Ftrac_2443

2. L-Gulono-1,4-lactone lactonohydrolase (MNXR5652_i), EC 3.1.1.17, 3.1.1.25
   H2O + L-gulono-1,4-lactone <-> H(+) + L-gulonate  (intracellular)
   Genes: Ftrac_2514

3. UDP-glucose:NAD+ 6-oxidoreductase (MNXR24865_i), EC 1.1.1.22
   H2O + UDP-D-glucose(2-) + 2 NAD(+) <-> 3 H(+) + 2 NADH(2-) + UDP-alpha-D-glucuronate(3-)  (intracellular)
   Genes: Ftrac_1465 or Ftrac_2666 or MetaCyc_GI2X_1486_MONOMER or MetaCyc_GI2X_2701_MONOMER

4. D-Glucuronolactone:NAD+ oxidoreductase (MNXR31570_i), EC 1.2.1.3
   3 H(+) + NADH(2-) + D-glucarate <-> D-glucurono-6,3-lactone + 2 H2O + NAD(+)  (intracellular)
   Genes: Ftrac_0952 or Ftrac_2230 or Ftrac_2443

Genes: Ftrac_1465, Ftrac_2666, MetaCyc_GI2X_1486_MONOMER, MetaCyc_GI2X_2701_MONOMER, Ftrac_0952, Ftrac_2230, Ftrac_2443, Ftrac_2514